Pathway: Flagellar assembly - Rhodovulum sp. HP10
KEGG pathway rhov02040
Organism: Rhodovulum sp. HP10 (Prokaryotes > Bacteria > Alphaproteobacteria > Rhodovulum)
Projected from a reference pathway through KEGG orthologs, so not all of it need apply to this organism.
Class: Cellular Processes > Cell motility

Genes
  fliE (ACK8CO_12010): (GenBank) flagellar hook-basal body complex protein FliE [K02408]
  fliF (ACK8CO_12095): (GenBank) flagellar basal-body MS-ring/collar protein FliF [K02409]
  ACK8CO_03995: flagellar motor switch protein FliG [K02410]
  ACK8CO_11995: FliI/YscN family ATPase [K02412; EC 7.4.2.8]
  ACK8CO_12040: flagellar basal body-associated FliL family protein [K02415]
  fliL (ACK8CO_12090): (GenBank) flagellar basal body-associated protein FliL [K02415]
  ACK8CO_04270: FliM/FliN family flagellar motor switch protein [K02416]
  ACK8CO_12105: FliM/FliN family flagellar motor switch protein [K02417]
  fliP (ACK8CO_12110): (GenBank) flagellar type III secretion system pore protein FliP [K02419]
  ACK8CO_12015: flagellar biosynthetic protein FliQ [K02420]
  ACK8CO_12060: flagellar biosynthetic protein FliR [K02421]
  flhA (ACK8CO_12065): (GenBank) flagellar biosynthesis protein FlhA [K02400]
  ACK8CO_12055: flagellar biosynthesis protein FlhB [K02401]
  flgA (ACK8CO_12030): (GenBank) flagellar basal body P-ring formation chaperone FlgA [K02386]
  ACK8CO_12000: FlgB family protein [K02387]
  flgC (ACK8CO_12005): (GenBank) flagellar basal body rod protein FlgC [K02388]
  ACK8CO_11955: flagellar hook capping FlgD N-terminal domain-containing protein [K02389]
  ACK8CO_09745: flagellar hook protein FlgE [K02390]
  ACK8CO_12020: flagellar hook-basal body complex protein [K02391]
  flgG (ACK8CO_12025): (GenBank) flagellar basal-body rod protein FlgG [K02392]
  flgH (ACK8CO_12035): (GenBank) flagellar basal body L-ring protein FlgH [K02393]
  ACK8CO_09760: flagellar basal body P-ring protein FlgI [K02394]
  ACK8CO_11965: rod-binding protein [K02395]
  flgK (ACK8CO_09750): (GenBank) flagellar hook-associated protein FlgK [K02396]
  ACK8CO_09755: flagellin [K02397]
  ACK8CO_11975: flagellin [K02406]
  motA (ACK8CO_12075): (GenBank) flagellar motor stator protein MotA [K02556]
  ACK8CO_09740: flagellar motor protein MotB [K02557]
  rpoD (ACK8CO_14935): (GenBank) RNA polymerase sigma factor RpoD [K03086]
  rpoN (ACK8CO_03075): (GenBank) RNA polymerase factor sigma-54 [K03092]
